Cardiolipin Biosynthesis CL(14:0/22:6(4Z,7Z,10Z,13Z,16Z,19Z)/18:2(9Z,12Z)/20:4(5Z,8Z,11Z,14Z)) (SMP0299438)

Organism: Mus musculus
Category: Metabolite Pathway / Metabolic

Reactions among these elements
1. Dihydroxyacetone phosphate + NADH => Glycerol 3-phosphate + NAD; enzyme: Glycerol-3-phosphate dehydrogenase [NAD(+)], cytoplasmic (Gpd1)
2. CDP-DG(14:0/18:1(9Z)) + Glycerol 3-phosphate => PGP(14:0/18:1(9Z)) + Cytidine monophosphate; enzyme: CDP-diacylglycerol--glycerol-3-phosphate 3-phosphatidyltransferase, mitochondrial
3. Tetradecanoyl-CoA  + Glycerol 3-phosphate => Coenzyme A + LysoPA(14:0/0:0); enzyme: Glycerol-3-phosphate acyltransferase (Gpam), glycerol-3-phosphate acyltransferase
4. LysoPA(14:0/0:0) + Oleoyl-CoA => Coenzyme A + PA(14:0/18:1(9Z)); enzyme: 1-Acyl-sn-glycerol-3-phosphate acyltransferase epsilon

Proteins
Glycerol-3-phosphate dehydrogenase [NAD(+)], cytoplasmic (Gpd1, P13707); Glycerol-3-phosphate dehydrogenase [NAD(+)], cytoplasmic (Gpd1, Q5DTS5); 1-Acyl-sn-glycerol-3-phosphate acyltransferase epsilon (Agpat5, Q9D1E8); 1-acyl-sn-glycerol-3-phosphate acyltransferase epsilon (Agpat5, Q8CGN6); Phosphatidate cytidylyltransferase 2 (Cds2, Q99L43); Phosphatidate cytidylyltransferase 2 (Cds2, Q6NSU1); CDP-diacylglycerol--glycerol-3-phosphate 3-phosphatidyltransferase, mitochondrial (Pgs1, Q8BHF7); CDP-diacylglycerol--glycerol-3-phosphate 3-phosphatidyltransferase, mitochondrial (Pgs1, Q8R4R7); Phosphatidylglycerophosphatase and protein-tyrosine phosphatase 1 (Ptpmt1, Q66GT5); Phosphatidylglycerophosphatase and protein-tyrosine phosphatase 1 (Ptpmt1, Q9D622); Glycerol-3-phosphate acyltransferase; Cardiolipin synthase

Genes in the diagram
Gpam, Crls1

Metabolites
CDP-DG(14:0/18:1(9Z)); Coenzyme A; Cytidine monophosphate; Cytidine triphosphate; Dihydroxyacetone phosphate; Glycerol 3-phosphate; Hydrogen Ion; LysoPA(14:0/0:0); NAD; NADH; Oleoyl-CoA; PA(14:0/18:1(9Z)); PG(16:0/16:0); PGP(14:0/18:1(9Z)); Phosphate; Pyrophosphate; Tetradecanoyl-CoA ; Water

Summary
Cardiolipin (CL) is an important component of the inner mitochondrial membrane where it constitutes about 20% of the total lipid composition. It is essential for the optimal function of numerous enzymes that are involved in mitochondrial energy metabolism (Wikipedia). Cardiolipin biosynthesis occurs mainly in the mitochondria, but there also exists an alternative synthesis route for CDP-diacylglycerol that takes place in the endoplasmic reticulum. This second route may supplement this pathway. All membrane-localized enzymes are coloured dark green in the image. First, dihydroxyacetone phosphate (or glycerone phosphate) from glycolysis is used by the cytosolic enzyme glycerol-3-phosphate dehydrogenase [NAD(+)] to synthesize sn-glycerol 3-phosphate. Second, the mitochondrial outer membrane enzyme glycerol-3-phosphate acyltransferase esterifies an acyl-group to the sn-1 position of sn-glycerol 3-phosphate to form 1-acyl-sn-glycerol 3-phosphate (lysophosphatidic acid or LPA). Third, the enzyme 1-acyl-sn-glycerol-3-phosphate acyltransferase converts LPA into phosphatidic acid (PA or 1,2-diacyl-sn-glycerol 3-phosphate) by esterifying an acyl-group to the sn-2 position of the glycerol backbone. PA is then transferred to the inner mitochondrial membrane to continue cardiolipin synthesis. Fourth, magnesium-dependent phosphatidate cytidylyltransferase catalyzes the conversion of PA into CDP-diacylglycerol. Fifth, CDP-diacylglycerol--glycerol-3-phosphate 3-phosphatidyltransferase synthesizes phosphatidylglycerophosphate (PGP). Sixth, phosphatidylglycerophosphatase and protein-tyrosine phosphatase dephosphorylates PGP to form phosphatidylglycerol (PG). Last, cardiolipin synthase catalyzes the synthesis of cardiolipin by transferring a phosphatidyl group from a second CDP-diacylglycerol to PG. It requires a divalent metal cation cofactor.

References
PMID 3027100, PMID 3755721, PMID 3015943, PMID 1721057, PMID 16682971, PMID 16141072